drosopterin and aurodrosopterin biosynthesis in an organism or community that the file does not name
Subsystem of output_pathwaytools_UTI89 (PaulineGHG/aucomana), a genome-scale metabolic model of an organism or community that the file does not name. It holds 3 reactions and 4 genes.

1. FolE subunit of GTP cyclohydrolase I (GTP-CYCLOHYDRO-I-RXN)
   GTP + H2O -> H+ + formate + 7,8-dihydroneopterin 3'-triphosphate  (cytosol)
   Genes: (UTI89_C3164) or (UTI89_C2427)

2. putative 6-pyruvoyl tetrahydrobiopterin synthase (4.2.3.12-RXN)
   7,8-dihydroneopterin 3'-triphosphate -> (6R)-6-pyruvoyl-5,6,7,8-tetrahydropterin + triphosphate + H+  (cytosol)
   Genes: UTI89_C3129

3. dihydropterin deaminase (RXN-15261)
   7,8-dihydropterin + H2O + H+ -> 7,8-dihydrolumazine + ammonium  (cytosol)
   Genes: UTI89_C3268